1196163.3 (emmamglass/PATHGENN): Streptomycin biosynthesis
Organism: Listeria monocytogenes serotype 1/2b str. 10-0810
7 reactions and 21 genes.
The model file names no subsystems; reactions are grouped by the subsystem or pathway that their identifiers have in BiGG, VMH, KEGG or MetaCyc, so a group may be only a fragment of its pathway.
The model names genes by KEGG entries, such as cbe:Cbei_4565. These are probably homologs, not this organism's own genes.

- D-Glucose + ATP ⇌ D-glucose-6-phosphate + ADP + H+ in the cytosol. Hexokinase (EC 2.7.1.1, 2.7.1.2), encoded by cbe:Cbei_4565 or rdp:RD2015_3675 or ptx:ABW99_20025 or roc:HF520_01695 or bce:BC0441 or miu:ABE85_02535 or lch:Lcho_3330 or gym:GYMC10_4090 or myl:C3E77_01360 or masw:AM586_23275 or bgl:bglu_1g08040 or atm:ANT_08960 or lmot:LMOSLCC2540_0038 or lmc:Lm4b_01347.
- Inositol 3-phosphate + H2O → Phosphate + L-Inositol in the cytosol. Myo-Inositol-1(Or 4)-Monophosphatase (EC 3.1.3.25), encoded by lmf:LMOf2365_1083 or eat:EAT1b_2794.
- NAD + L-Inositol ⇌ 2-Inosose + NADH + H+ in the cytosol. myo-Inositol:NAD+ 2-oxidoreductase (EC 1.1.1.18), encoded by rbz:B9057_15570.
- Glucose-1-phosphate + TTP ⇌ dTDPglucose + PPi in the cytosol. Dttp:Alpha-D-Glucose-1-Phosphate Thymidylyltransferase (EC 2.7.7.24), encoded by lmo:lmo1081.
- dTDPglucose → H2O + dTDP-4-oxo-6-deoxy-D-glucose in the cytosol. Dtdp-Glucose 4,6-Dehydratase (EC 4.2.1.46), encoded by lmot:LMOSLCC2540_1080.
- dTDP-4-oxo-6-deoxy-D-glucose ⇌ dTDP-4-oxo-L-rhamnose in the cytosol. dTDP-4-dehydro-6-deoxy-D-glucose 3,5-epimerase (EC 5.1.3.13), encoded by lmo:lmo1082.
- NADPH + H+ + dTDP-4-oxo-L-rhamnose ⇌ dTDP-rhamnose + NADP in the cytosol. Dtdp-4-Dehydrorhamnose Reductase (EC 1.1.1.133), encoded by lmw:LMOSLCC2755_1082.

Genes: cbe:Cbei_4565, rdp:RD2015_3675, ptx:ABW99_20025, roc:HF520_01695, bce:BC0441, miu:ABE85_02535, lch:Lcho_3330, gym:GYMC10_4090, myl:C3E77_01360, masw:AM586_23275, bgl:bglu_1g08040, atm:ANT_08960, lmot:LMOSLCC2540_0038, lmc:Lm4b_01347, lmf:LMOf2365_1083, eat:EAT1b_2794, lmo:lmo1081, lmo:lmo1082, rbz:B9057_15570, lmw:LMOSLCC2755_1082, lmot:LMOSLCC2540_1080